Valine, leucine and isoleucine biosynthesis - Mycolicibacterium gilvum Spyr1
KEGG pathway msp00290
Organism: Mycolicibacterium gilvum Spyr1 (Prokaryotes > Bacteria > Actinomycetota > Mycolicibacterium)
Projected from a reference pathway through KEGG orthologs, so not all of it need apply to this organism.
Class: Metabolism > Amino acid metabolism

[Valine/isoleucine biosynthesis, pyruvate => valine / 2-oxobutanoate => isoleucine (module M00019, complete in this genome)]
Step 1: Pyruvate => (S)-2-Acetolactate. (S)-2-Acetolactate + CO2 <=> 2 Pyruvate (R00226, EC 2.2.1.6). Catalysed by acetolactate synthase I/II/III large subunit: Mspyr1_35840, Mspyr1_09290; acetolactate synthase I/III small subunit: Mspyr1_35830.
Step 2: (S)-2-Acetolactate <=> 3-Hydroxy-3-methyl-2-oxobutanoic acid (R05071, EC 1.1.1.86). Catalysed by ketol-acid reductoisomerase: Mspyr1_35820.
Step 3: 3-Hydroxy-3-methyl-2-oxobutanoic acid <=> (R)-2,3-Dihydroxy-3-methylbutanoate. (R)-2,3-Dihydroxy-3-methylbutanoate + NADP+ <=> 3-Hydroxy-3-methyl-2-oxobutanoic acid + NADPH + H+ (R04440, EC 1.1.1.86). Catalysed by ketol-acid reductoisomerase: Mspyr1_35820.
* Alternative to steps 2-3: (S)-2-Acetolactate => (R)-2,3-Dihydroxy-3-methylbutanoate. (R)-2,3-Dihydroxy-3-methylbutanoate + NADP+ <=> (S)-2-Acetolactate + NADPH + H+ (R04439, EC 1.1.1.86). Catalysed by ketol-acid reductoisomerase: Mspyr1_35820.
Step 4: (R)-2,3-Dihydroxy-3-methylbutanoate => 3-Methyl-2-oxobutanoic acid. (R)-2,3-Dihydroxy-3-methylbutanoate <=> 3-Methyl-2-oxobutanoic acid + H2O (R04441, EC 4.2.1.9). Catalysed by dihydroxy-acid dehydratase: Mspyr1_02750, Mspyr1_45910.
Step 5: 3-Methyl-2-oxobutanoic acid => L-Valine. L-Valine + 2-Oxoglutarate <=> 3-Methyl-2-oxobutanoic acid + L-Glutamate (R01214, EC 2.6.1.42). Catalysed by branched-chain amino acid aminotransferase: Mspyr1_22720.
Step 6: New starting compound: 2-Oxobutanoate => (S)-2-Aceto-2-hydroxybutanoate. Pyruvate + 2-Oxobutanoate <=> (S)-2-Aceto-2-hydroxybutanoate + CO2 (R08648, EC 2.2.1.6). Catalysed by acetolactate synthase I/II/III large subunit: Mspyr1_35840, Mspyr1_09290; acetolactate synthase I/III small subunit: Mspyr1_35830.
Step 7: (S)-2-Aceto-2-hydroxybutanoate <=> (R)-3-Hydroxy-3-methyl-2-oxopentanoate (R05069, EC 1.1.1.86). Catalysed by ketol-acid reductoisomerase: Mspyr1_35820.
Step 8: (R)-3-Hydroxy-3-methyl-2-oxopentanoate <=> (R)-2,3-Dihydroxy-3-methylpentanoate. (R)-2,3-Dihydroxy-3-methylpentanoate + NADP+ <=> (R)-3-Hydroxy-3-methyl-2-oxopentanoate + NADPH + H+ (R05068, EC 1.1.1.86). Catalysed by ketol-acid reductoisomerase: Mspyr1_35820.
Step 9: (R)-2,3-Dihydroxy-3-methylpentanoate => (S)-3-Methyl-2-oxopentanoic acid. (R)-2,3-Dihydroxy-3-methylpentanoate <=> (S)-3-Methyl-2-oxopentanoic acid + H2O (R05070, EC 4.2.1.9). Catalysed by dihydroxy-acid dehydratase: Mspyr1_02750, Mspyr1_45910.
Step 10: (S)-3-Methyl-2-oxopentanoic acid => L-Isoleucine. L-Isoleucine + 2-Oxoglutarate <=> (S)-3-Methyl-2-oxopentanoic acid + L-Glutamate (R02199, EC 2.6.1.42). Catalysed by branched-chain amino acid aminotransferase: Mspyr1_22720.

[Leucine biosynthesis, 2-oxoisovalerate => 2-oxoisocaproate (module M00432, complete in this genome)]
Step 1: 3-Methyl-2-oxobutanoic acid + Acetyl-CoA => alpha-Isopropylmalate. alpha-Isopropylmalate + CoA <=> Acetyl-CoA + 3-Methyl-2-oxobutanoic acid + H2O (R01213, EC 2.3.3.13). Catalysed by 2-isopropylmalate synthase: Mspyr1_48860.
Step 2: alpha-Isopropylmalate <=> (2R,3S)-3-Isopropylmalate. alpha-Isopropylmalate <=> 2-Isopropylmaleate + H2O (R03968, EC 4.2.1.33). Catalysed by 3-isopropylmalate/(R)-2-methylmalate dehydratase large subunit: Mspyr1_35700; 3-isopropylmalate/(R)-2-methylmalate dehydratase small subunit: Mspyr1_35690. Then: (2R,3S)-3-Isopropylmalate <=> 2-Isopropylmaleate + H2O (R04001, EC 4.2.1.33). Catalysed by 3-isopropylmalate/(R)-2-methylmalate dehydratase large subunit: Mspyr1_35700; 3-isopropylmalate/(R)-2-methylmalate dehydratase small subunit: Mspyr1_35690.
Step 3: (2R,3S)-3-Isopropylmalate => 4-Methyl-2-oxopentanoate. (2R,3S)-3-Isopropylmalate + NAD+ <=> (2S)-2-Isopropyl-3-oxosuccinate + NADH + H+ (R04426, EC 1.1.1.85). Catalysed by 3-isopropylmalate dehydrogenase: Mspyr1_35780. Then: 4-Methyl-2-oxopentanoate + CO2 <=> (2S)-2-Isopropyl-3-oxosuccinate (R01652). Non-enzymatic.

[Isoleucine biosynthesis, pyruvate => 2-oxobutanoate (module M00535, partly present)]
Step 1: Pyruvate => (R)-2-Methylmalate. Reaction R07399. No gene is listed for this step.
Step 2: (R)-2-Methylmalate => 2-Methylmaleate. (R)-2-Methylmalate <=> 2-Methylmaleate + H2O (R03896, EC 4.2.1.35). Catalysed by 3-isopropylmalate/(R)-2-methylmalate dehydratase large subunit: Mspyr1_35700; 3-isopropylmalate/(R)-2-methylmalate dehydratase small subunit: Mspyr1_35690.
Step 3: 2-Methylmaleate => D-erythro-3-Methylmalate. 2-Methylmaleate + H2O <=> D-erythro-3-Methylmalate (R03898, EC 4.2.1.35). Catalysed by 3-isopropylmalate/(R)-2-methylmalate dehydratase large subunit: Mspyr1_35700; 3-isopropylmalate/(R)-2-methylmalate dehydratase small subunit: Mspyr1_35690.
Step 4: D-erythro-3-Methylmalate => 2-Oxobutanoate. 2-Oxobutanoate + CO2 + NADH + H+ <=> D-erythro-3-Methylmalate + NAD+ (R00994, EC 1.1.1.85). Catalysed by 3-isopropylmalate dehydrogenase: Mspyr1_35780.

[Further reactions]
* L-Threonine => 2-Oxobutanoate. L-Threonine <=> 2-Oxobutanoate + Ammonia (R00996, EC 4.3.1.19). Catalysed by threonine dehydratase: Mspyr1_29770.
* 3-Methyl-2-oxobutanoic acid <=> L-Valine. L-Valine + Pyruvate <=> 3-Methyl-2-oxobutanoic acid + L-Alanine (R01215, EC 2.6.1.66). Catalysed by alanine-synthesizing transaminase: Mspyr1_04960.
* L-Leucine <=> 4-Methyl-2-oxopentanoate. L-Leucine + 2-Oxoglutarate <=> 4-Methyl-2-oxopentanoate + L-Glutamate (R01090, EC 2.6.1.42). Catalysed by branched-chain amino acid aminotransferase: Mspyr1_22720.

[Modules complete in this genome]
* Valine/isoleucine biosynthesis, pyruvate => valine / 2-oxobutanoate => isoleucine (M00019)
* Isoleucine biosynthesis, threonine => 2-oxobutanoate => isoleucine (M00570)
* Leucine biosynthesis, 2-oxoisovalerate => 2-oxoisocaproate (M00432)
